Anaplerotic Reactions in Rhodococcus erythropolis CCM2595
Subsystem of EMBL GEMs Rhodococcus erythropolis CCM2595, a genome-scale metabolic model of Rhodococcus erythropolis CCM2595. It holds 8 reactions and 7 genes.
The model file names no subsystems; reactions are grouped by the subsystem or pathway that their identifiers have in BiGG, VMH, KEGG or MetaCyc, so a group may be only a fragment of its pathway.

reaction | equation | compartment | EC | gene rule | PMID
ICL: Isocitrate lyase | Isocitrate -> Glyoxylate + Succinate | cytosol | 4.1.3.1 | WP_003941533.1 | -
MALS: Malate synthase | Acetyl-CoA + Glyoxylate + H2O -> CoA + H+ + L-Malate | cytosol | 2.3.3.9 | WP_019748551.1 | -
ME1: Malic enzyme (NAD) | L-Malate + NAD+ -> CO2 + NADH + Pyruvate | cytosol | 1.1.1.39 | WP_003945072.1 | -
ME2: Malic enzyme (NADP) | L-Malate + NADP+ -> CO2 + NADPH + Pyruvate | cytosol | 1.1.1.40 | WP_003945072.1 | -
PPA: Inorganic diphosphatase | H2O + Diphosphate -> H+ + 2 Phosphate | cytosol | 3.6.1.1 | WP_003941975.1 or WP_020968339.1 | -
PPA2: Inorganic triphosphatase | H2O + Inorganic triphosphate -> H+ + Phosphate + Diphosphate | cytosol | 3.6.1.25 | WP_003941975.1 | -
PPC: Phosphoenolpyruvate carboxylase | CO2 + H2O + Phosphoenolpyruvate -> H+ + Oxaloacetate + Phosphate | cytosol | 4.1.1.31 | WP_020969589.1 | -
PPCK: Phosphoenolpyruvate carboxykinase | ATP + Oxaloacetate -> ADP + CO2 + Phosphoenolpyruvate | cytosol | 4.1.1.49 | WP_020906412.1 | -